A KEGG organism pathway
Organism: Escherichia coli O157:H7 Xuzhou21 (EHEC) (Prokaryotes > Bacteria > Enterobacteria > Escherichia)
The steps and any description are KEGG's general ones. This genome's genes are matched to them by orthology.

[Reactions]
  Trinitrotoluene => 4-Hydroxylamino-2,6-dinitrotoluene. Trinitrotoluene + 2 NADPH + 2 H+ <=> 4-Hydroxylamino-2,6-dinitrotoluene + 2 NADP+ + H2O (R08014, EC 1.-.-.-). Catalysed by nitroreductase / dihydropteridine reductase: CDCO157_0600; N-ethylmaleimide reductase: CDCO157_2193.
  2,4-Diamino-6-nitrotoluene <=> 2,4-Diamino-6-hydroxylaminotoluene (R08034, EC 1.12.99.6). Catalysed by hydrogenase large subunit: CDCO157_1094, CDCO157_3622; hydrogenase small subunit: CDCO157_1093, CDCO157_3625.
  Trinitrotoluene => 4-Hydroxylamino-2,6-dinitrotoluene. Trinitrotoluene + 2 NADH + 2 H+ <=> 4-Hydroxylamino-2,6-dinitrotoluene + 2 NAD+ + H2O (R08017, EC 1.-.-.-). Catalysed by nitroreductase / dihydropteridine reductase: CDCO157_0600; N-ethylmaleimide reductase: CDCO157_2193.
  Trinitrotoluene => 2-Hydroxylamino-4,6-dinitrotoluene. Trinitrotoluene + 2 NADH + 2 H+ <=> 2-Hydroxylamino-4,6-dinitrotoluene + 2 NAD+ + H2O (R08042, EC 1.-.-.-). Catalysed by nitroreductase / dihydropteridine reductase: CDCO157_0600; N-ethylmaleimide reductase: CDCO157_2193.

[Other genes on the map]
  CDCO157_0907: nitroreductase

This pathway is Nitrotoluene degradation - Escherichia coli O157:H7 Xuzhou21 (EHEC).
KEGG pathway elx00633
Class: Metabolism > Xenobiotics biodegradation and metabolism
